Vitamin B12 metabolism in Streptococcus agalactiae CCUG 37742
Subsystem of AGORA2 Streptococcus agalactiae CCUG 37742, a genome-scale metabolic model of Streptococcus agalactiae CCUG 37742, version 2.01. It holds 10 reactions.

1. Cobinamide adenyltransferase (CBIAT), EC 2.5.1.17
   ATP + Cobinamide + H+ <-> Adenosyl cobinamide + triphosphate(5-)  (cytosol)

2. Adenosyl cobinamide kinase (ADOCBIK), EC 2.7.1.156
   Adenosyl cobinamide + ATP -> Adenosyl cobinamide phosphate + ADP + H+  (cytosol)

3. Adenosyl cobinamide phosphate guanyltransferase (ACBIPGT), EC 2.7.1.156
   Adenosyl cobinamide phosphate + GTP + H+ -> Adenosine-GDP-cobinamide + Diphosphate  (cytosol)

4. Adenosylcobalamin 5-phosphate synthase (ADOCBLS), EC 3.1.3.73
   Adenosine-GDP-cobinamide + N1-(alpha-D-ribosyl)-5,6-dimethylbenzimidazole -> Adenosylcobalamin + GMP + H+  (cytosol)

5. Oxygen Independent coproporphyrinogen-III oxidase (CPPPGO2), EC 1.3.99.22
   2 S-Adenosyl-L-methionine + Coproporphyrinogen III -> 2 CO2 + 2 5-Deoxyadenosine + 2 L-methionine + Protoporphyrinogen IX  (cytosol)

6. protoporphyrinogen oxidase (anaerobic) (PPPGO3), EC 1.3.3.4
   3 Fumarate + Protoporphyrinogen IX -> Protoporphyrin + 3 Succinate  (cytosol)

7. alpha-ribazole 5-phosphate phosphatase (RZ5PP), EC 3.1.3.-
   N1-(5-Phospho-alpha-D-ribosyl)-5,6-dimethylbenzimidazole + H2O -> phosphate + N1-(alpha-D-ribosyl)-5,6-dimethylbenzimidazole  (cytosol)

8. uroporphyrinogen methyltransferase (UPP3MT), EC 2.1.1.107
   2 S-Adenosyl-L-methionine + Uroporphyrinogen III -> 2 S-Adenosyl-L-homocysteine + dihydrosirohydrochlorin + H+  (cytosol)

9. Sirohydrochlorin dehydrogenase (NADP) (SHCHD2y)
   dihydrosirohydrochlorin + NADP+ -> H+ + NADPH + sirohydrochlorin  (cytosol)

10. sirohydrochlorin ferrochelatase (SHCHF), EC 2.1.1.107, 1.3.1.76, 4.99.1.4
   Fe2+ + sirohydrochlorin -> 3 H+ + Siroheme  (cytosol)